Cardiolipin Biosynthesis CL(20:4(5Z,8Z,11Z,14Z)/18:1(11Z)/20:4(5Z,8Z,11Z,14Z)/18:1(9Z)) (SMP0029637, PW030514)

Organism: Homo sapiens
Category: Metabolic

Reactions and transport
1. NADH + Dihydroxyacetone phosphate + Hydrogen Ion => NAD + Glycerol 3-phosphate; enzyme: Glycerol-3-phosphate dehydrogenase [NAD(+)], cytoplasmic (GPD1)
2. Arachidonyl-CoA + Glycerol 3-phosphate => Coenzyme A + LPA(20:4(5Z,8Z,11Z,14Z)/0:0); enzyme: Glycerol-3-phosphate acyltransferase 1, mitochondrial (GPAM)
3. LPA(20:4(5Z,8Z,11Z,14Z)/0:0) + cis-Vaccenoyl-CoA => Coenzyme A + PA(20:4(5Z,8Z,11Z,14Z)/18:1(11Z)); enzyme: 1-acyl-sn-glycerol-3-phosphate acyltransferase epsilon (AGPAT5)
4. Cytidine triphosphate + PA(20:4(5Z,8Z,11Z,14Z)/18:1(11Z)) => CDP-DG(20:4(5Z,8Z,11Z,14Z)/18:1(11Z)) + Pyrophosphate; enzyme: Phosphatidate cytidylyltransferase 2 (CDS2); EC 2.7.7.41
5. CDP-DG(20:4(5Z,8Z,11Z,14Z)/18:1(11Z)) + Glycerol 3-phosphate => Cytidine monophosphate + PGP(20:4(5Z,8Z,11Z,14Z)/18:1(11Z)); enzyme: CDP-diacylglycerol--glycerol-3-phosphate 3-phosphatidyltransferase, mitochondrial (PGS1); EC 2.7.8.5
6. Water + PGP(20:4(5Z,8Z,11Z,14Z)/18:1(11Z)) => Phosphate + PG(20:4(5Z,8Z,11Z,14Z)/18:1(11Z)); enzyme: Phosphatidylglycerophosphatase and protein-tyrosine phosphatase 1 (PTPMT1)
7. CDP-DG(20:4(5Z,8Z,11Z,14Z)/18:1(9Z)) + PG(20:4(5Z,8Z,11Z,14Z)/18:1(11Z)) => Cytidine monophosphate + CL(20:4(5Z,8Z,11Z,14Z)/18:1(11Z)/20:4(5Z,8Z,11Z,14Z)/18:1(9Z)); enzyme: Cardiolipin synthase (CRLS1)

Linked pathways
Glycolysis via Dihydroxyacetone phosphate

Proteins
Phosphatidate cytidylyltransferase 2 (CDS2, O95674); Cardiolipin synthase (CRLS1, Q9UJA2); CDP-diacylglycerol--glycerol-3-phosphate 3-phosphatidyltransferase, mitochondrial (PGS1, Q32NB8); Glycerol-3-phosphate acyltransferase 1, mitochondrial (GPAM, Q9HCL2); Glycerol-3-phosphate dehydrogenase [NAD(+)], cytoplasmic (GPD1, P21695); Phosphatidylglycerophosphatase and protein-tyrosine phosphatase 1 (PTPMT1, Q8WUK0); 1-acyl-sn-glycerol-3-phosphate acyltransferase epsilon (AGPAT5, Q9NUQ2)

Metabolites
Arachidonyl-CoA; CDP-DG(20:4(5Z,8Z,11Z,14Z)/18:1(11Z)); CDP-DG(20:4(5Z,8Z,11Z,14Z)/18:1(9Z)); CL(20:4(5Z,8Z,11Z,14Z)/18:1(11Z)/20:4(5Z,8Z,11Z,14Z)/18:1(9Z)); Coenzyme A; Cytidine monophosphate; Cytidine triphosphate; Dihydroxyacetone phosphate; Glycerol 3-phosphate; Hydrogen Ion; LPA(20:4(5Z,8Z,11Z,14Z)/0:0); NAD; NADH; PA(20:4(5Z,8Z,11Z,14Z)/18:1(11Z)); PG(20:4(5Z,8Z,11Z,14Z)/18:1(11Z)); PGP(20:4(5Z,8Z,11Z,14Z)/18:1(11Z)); Phosphate; Pyrophosphate; Water; cis-Vaccenoyl-CoA

Summary
Cardiolipin (CL) is an important component of the inner mitochondrial membrane where it constitutes about 20% of the total lipid composition. It is essential for the optimal function of numerous enzymes that are involved in mitochondrial energy metabolism. (Wikipedia) Cardiolipin biosynthesis occurs mainly in the mitochondria, but there also exists an alternative synthesis route for CDP-diacylglycerol that takes place in the endoplasmic reticulum. This second route may supplement this pathway. All membrane-localized enzymes are coloured dark green in the image. First, dihydroxyacetone phosphate (or glycerone phosphate) from glycolysis is used by the cytosolic enzyme glycerol-3-phosphate dehydrogenase [NAD(+)] to synthesize sn-glycerol 3-phosphate. Second, the mitochondrial outer membrane enzyme glycerol-3-phosphate acyltransferase esterifies an acyl-group to the sn-1 position of sn-glycerol 3-phosphate to form 1-acyl-sn-glycerol 3-phosphate (lysophosphatidic acid or LPA). Third, the enzyme 1-acyl-sn-glycerol-3-phosphate acyltransferase converts LPA into phosphatidic acid (PA or 1,2-diacyl-sn-glycerol 3-phosphate) by esterifying an acyl-group to the sn-2 position of the glycerol backbone. PA is then transferred to the inner mitochondrial membrane to continue cardiolipin synthesis. Fourth, magnesium-dependent phosphatidate cytidylyltransferase catalyzes the conversion of PA into CDP-diacylglycerol. Fifth, CDP-diacylglycerol--glycerol-3-phosphate 3-phosphatidyltransferase synthesizes phosphatidylglycerophosphate (PGP). Sixth, phosphatidylglycerophosphatase and protein-tyrosine phosphatase dephosphorylates PGP to form phosphatidylglycerol (PG). Last, cardiolipin synthase catalyzes the synthesis of cardiolipin by transferring a phosphatidyl group from a second CDP-diacylglycerol to PG. It requires a divalent metal cation cofactor.

References
PMID 16678169, PMID 21173190, PMID 22409430, PMID 18238778, PMID 16460752, PMID 24549054, PMID 7772607, PMID 14702039, PMID 17974005